A KEGG organism pathway
Organism: Campylobacter jejuni 32488 (Prokaryotes > Bacteria > Campylobacterota > Campylobacter)
Derived from the reference map by orthology, which does not show that the pathway is active here.

Interactions and regulation (reference wiring, genes placed by orthology)
  Key: -> activation, -| inhibition, => induced expression, =| repressed expression, --- binding, -+- dissociation, ..> indirect effect, -/- lost interaction, ... state change.
  M635_05795 [blaOXA-61] -| beta-Lactam antibiotics
  beta-Lactam antibiotics -| M635_06905 [mrcA]; M635_07610 [mrdA]; M635_06970 [ftsI]; the complex of M635_00630 [acrB]/M635_06135 [acrB] + M635_00625 [acrA]/M635_06140 [acrA] + M635_00620 [tolC]/M635_06130 [oprM]

Genes
  M635_00625: hemolysin D [K03585]
  M635_06140: hemolysin D [K03585]
  M635_00630: multidrug transporter [K18138]
  M635_06135: RND transporter [K18138]
  M635_06130: outer membrane channel protein CmeC [K18139]
  M635_00620: multidrug transporter [K12340]
  M635_06905: penicillin-binding protein [K05366; EC 2.4.99.28, 3.4.16.4]
  M635_07610: penicillin-binding protein 2 [K05515; EC 3.4.16.4]
  M635_06970: penicillin-binding protein [K03587; EC 3.4.16.4]
  M635_05795: beta-lactamase [K19210; EC 3.5.2.6]

This pathway is beta-Lactam resistance - Campylobacter jejuni 32488.
KEGG pathway cjz01501
Class: Human Diseases > Drug resistance: antimicrobial
